One subsystem of 1241616.6 (emmamglass/PATHGENN), a genome-scale metabolic model of Staphylococcus aureus subsp. aureus DSM 20231: 20 reactions and 5 genes.
The model file names no subsystems; reactions are grouped by the subsystem or pathway that their identifiers have in BiGG, VMH, KEGG or MetaCyc, so a group may be only a fragment of its pathway.
Gene identifiers with a prefix, such as reh:H16_B1699, appear to be sequence matches in KEGG and can belong to other species.

1. Trichloroethanol:NAD+ oxidoreductase, EC 1.1.1.1
   Chloral hydrate + NADH + H+ ⇌ Trichloroethanol + H2O + NAD  (cytosol)
   Genes: reh:H16_B1699 or sah:SaurJH1_0643 or ene:ENT_01630

2. glutathione-S-transferase, EC 2.5.1.18
   2,3-Epoxyaflatoxin B1 + GSH ⇌ Aflatoxin B1exo-8,9-epoxide-GSH  (cytosol)
   Genes: abs:AZOBR_p1130155 or sas:SAS0873

3. 1,1-Dichloroethylene-Epoxide:Glutathione S-(Chloroepoxyethyl)Transferase [2-(S-Glutathionyl)Acetyl-Chloride-Forming], EC 2.5.1.18
   2,2-Dichlorooxirane + GSH ⇌ 2-(S-Glutathionyl)acetyl chloride + H+ + Cl-  (cytosol)
   Genes: abs:AZOBR_p1130155 or sas:SAS0873

4. Trichloroethene:Glutathione S-(1,2-Dichlorovinyl)Transferase, EC 2.5.1.18
   TCE + GSH ⇌ DCVG + H+ + Cl-  (cytosol)
   Genes: abs:AZOBR_p1130155 or sas:SAS0873

5. 2-(S-Glutathionyl)Acetyl-Chloride:Glutathione 2-(S-Glutathionyl)Acetyltransferase, EC 2.5.1.18
   GSH + 2-(S-Glutathionyl)acetyl chloride ⇌ 2-(S-Glutathionyl)acetyl glutathione + H+ + Cl-  (cytosol)
   Genes: abs:AZOBR_p1130155 or sas:SAS0873

6. Chloroacetyl-Chloride:Glutathione S-Chloroacetyltransferase, EC 2.5.1.18
   Chloroacetyl chloride + GSH ⇌ S-(2-Chloroacetyl)glutathione + H+ + Cl-  (cytosol)
   Genes: abs:AZOBR_p1130155 or sas:SAS0873

7. 1-Nitro-5-Hydroxy-6-Glutathionyl-5,6-Dihydronaphthalene Glutathione-Lyase (Epoxide-Forming), EC 2.5.1.18
   1-Nitronaphthalene-5,6-oxide + GSH ⇌ 1-Nitro-5-hydroxy-6-glutathionyl-5,6-dihydronaphthalene  (cytosol)
   Genes: abs:AZOBR_p1130155 or sas:SAS0873

8. 1-Nitro-7-Hydroxy-8-Glutathionyl-7,8-Dihydronaphthalene Glutathione-Lyase (Epoxide-Forming), EC 2.5.1.18
   1-Nitronaphthalene-7,8-oxide + GSH ⇌ 1-Nitro-7-hydroxy-8-glutathionyl-7,8-dihydronaphthalene  (cytosol)
   Genes: abs:AZOBR_p1130155 or sas:SAS0873

9. 2,3-Dihydro-2-S-Glutathionyl-3-Hydroxy Bromobenzene Glutathione-Lyase (Epoxide-Forming), EC 2.5.1.18
   Bromobenzene-2,3-oxide + GSH ⇌ 2,3-Dihydro-2-S-glutathionyl-3-hydroxy bromobenzene  (cytosol)
   Genes: abs:AZOBR_p1130155 or sas:SAS0873

10. 7,8-dihydro-7-hydroxy-8-S-glutathionyl-benzo[a]pyrene hydrolase, EC 2.5.1.18
   Benzo[a]pyrene-cis-7,8-dihydrodiol + GSH ⇌ 7,8-Dihydro-7-hydroxy-8-S-glutathionyl-benzo[a]pyrene + H2O  (cytosol)
   Genes: abs:AZOBR_p1130155 or sas:SAS0873

11. (1S)-Hydroxy-(2S)-Glutathionyl-1,2-Dihydronaphthalene Glutathione-Lyase (Epoxide-Forming), EC 2.5.1.18
   (1S,2R)-Naphthalene epoxide + GSH ⇌ (1S)-Hydroxy-(2S)-glutathionyl-1,2-dihydronaphthalene  (cytosol)
   Genes: abs:AZOBR_p1130155 or sas:SAS0873

12. S-(2,2-Dichloro-1-Hydroxy)Ethyl-Glutathione 2,2-Dichloroacetaldehyde-Lyase (Glutathione-Forming), EC 2.5.1.18
   2,2-Dichloroacetaldehyde + GSH ⇌ S-(2,2-Dichloro-1-hydroxy)ethyl glutathione  (cytosol)
   Genes: abs:AZOBR_p1130155 or sas:SAS0873

13. 4,5-Dihydro-4-Hydroxy-5-S-Glutathionyl-Benzo[A]Pyrene Glutathione-Lyase (Epoxide-Forming), EC 2.5.1.18
   Benzo[a]pyrene-4,5-oxide + GSH ⇌ 4,5-Dihydro-4-hydroxy-5-S-glutathionyl-benzo[a]pyrene  (cytosol)
   Genes: abs:AZOBR_p1130155 or sas:SAS0873

14. 2-Bromoacetaldehyde:Glutathione S-(Formylmethyl)Transferase, EC 2.5.1.18
   2-Bromoacetaldehyde + GSH ⇌ HBr + S-(Formylmethyl)glutathione + H+  (cytosol)
   Genes: abs:AZOBR_p1130155 or sas:SAS0873

15. 1,2-Dibromoethane:Glutathione Ethylenetransferase, EC 2.5.1.18
   1,2-Dibromoethane + GSH ⇌ Glutathione episulfonium ion + H+ + 2 HBr  (cytosol)
   Genes: abs:AZOBR_p1130155 or sas:SAS0873

16. (1R)-Glutathionyl-(2R)-Hydroxy-1,2-Dihydronaphthalene Glutathione-Lyase (Epoxide-Forming), EC 2.5.1.18
   GSH + (1S,2R)-Naphthalene epoxide ⇌ (1R)-Glutathionyl-(2R)-hydroxy-1,2-dihydronaphthalene  (cytosol)
   Genes: abs:AZOBR_p1130155 or sas:SAS0873

17. 3,4-Dihydro-3-Hydroxy-4-S-Glutathionyl Bromobenzene Glutathione-Lyase (Epoxide-Forming), EC 2.5.1.18
   Bromobenzene-3,4-oxide + GSH ⇌ 3,4-Dihydro-3-hydroxy-4-S-glutathionyl bromobenzene  (cytosol)
   Genes: abs:AZOBR_p1130155 or sas:SAS0873

18. 1-Nitro-5-Glutathionyl-6-Hydroxy-5,6-Dihydronaphthalene Glutathione-Lyase (Epoxide-Forming), EC 2.5.1.18
   GSH + 1-Nitronaphthalene-5,6-oxide ⇌ 1-Nitro-5-glutathionyl-6-hydroxy-5,6-dihydronaphthalene  (cytosol)
   Genes: abs:AZOBR_p1130155 or sas:SAS0873

19. (1R)-Hydroxy-(2R)-Glutathionyl-1,2-Dihydronaphthalene Glutathione-Lyase (Epoxide-Forming), EC 2.5.1.18
   (1R,2S)-Naphthalene epoxide + GSH ⇌ (1R)-Hydroxy-(2R)-glutathionyl-1,2-dihydronaphthalene  (cytosol)
   Genes: abs:AZOBR_p1130155 or sas:SAS0873

20. 1-Nitro-7-Glutathionyl-8-Hydroxy-7,8-Dihydronaphthalene Glutathione-Lyase (Epoxide-Forming), EC 2.5.1.18
   GSH + 1-Nitronaphthalene-7,8-oxide ⇌ 1-Nitro-7-glutathionyl-8-hydroxy-7,8-dihydronaphthalene  (cytosol)
   Genes: abs:AZOBR_p1130155 or sas:SAS0873

Subsystem: Metabolism of xenobiotics by cytochrome P450